LPL_RA8 (Devlin-Moyer/macaw): genome-scale metabolic model of Lactiplantibacillus plantarum WCFS1
File LPL_RA8.mat in the GitHub repository Devlin-Moyer/macaw.
Generated by homology with MetaCyc database

The model has 831 reactions, 1084 metabolites and 870 genes. Metabolites by compartment: system 1084.

Subsystems (reactions, genes):
- Reactions with no subsystem: 296, 393
- tRNA charging: 20, 23
- heterolactic fermentation: 17, 26
- Bifidobacterium shunt: 13, 22
- poly(ribitol phosphate) wall teichoic acid biosynthesis I (B. subtilis): 12, 15
- oleate biosynthesis IV (anaerobic): 11, 3
- glycolysis I (from glucose 6-phosphate): 10, 13
- glycolysis III (from glucose): 10, 12
- poly(ribitol phosphate) wall teichoic acid biosynthesis II (S. aureus): 10, 13
- glycolysis II (from fructose 6-phosphate): 9, 12
- type IV lipoteichoic acid biosynthesis (S. pneumoniae): 9, 9
- detoxification of reactive carbonyls in chloroplasts: 9, 10
- palmitate biosynthesis II (bacteria and plants): 9, 3
- gluconeogenesis I: 8, 10
- gluconeogenesis III: 8, 11
- formaldehyde assimilation III (dihydroxyacetone cycle): 8, 9
- poly(glycerol phosphate) wall teichoic acid biosynthesis: 8, 9
- L-histidine biosynthesis: 8, 6
- type I lipoteichoic acid biosynthesis (S. aureus): 8, 10
- glycolysis IV (plant cytosol): 7, 8
- superpathway of glucose and xylose degradation: 7, 15
- Calvin-Benson-Bassham cycle: 7, 8
- superpathway of pyrimidine deoxyribonucleotides de novo biosynthesis (E. coli): 7, 4
- folate transformations II: 7, 6
- mixed acid fermentation: 7, 9
- UDP-N-acetylmuramoyl-pentapeptide biosynthesis I (meso-diaminopimelate containing): 7, 8
- UDP-N-acetylmuramoyl-pentapeptide biosynthesis II (lysine-containing): 7, 8
- formaldehyde assimilation II (RuMP Cycle): 6, 7
- purine nucleobases degradation II (anaerobic): 6, 7
- flavin biosynthesis III (fungi): 6, 11
- flavin biosynthesis I (bacteria and plants): 6, 11
- N10-formyl-tetrahydrofolate biosynthesis: 6, 5
- L-tryptophan biosynthesis: 6, 6
- poly(3-O-beta-D-glucopyranosyl-N-acetylgalactosamine 1-phosphate) wall teichoic acid biosynthesis: 6, 7
- mevalonate pathway I: 6, 5
- isoprene biosynthesis II (engineered): 6, 5
- Rubisco shunt: 6, 8
- gluconeogenesis II (Methanobacterium thermoautotrophicum): 6, 8
- UMP biosynthesis III: 6, 11
- L-arginine biosynthesis II (acetyl cycle): 6, 11
- L-lysine biosynthesis I: 6, 9
- L-lysine biosynthesis VI: 6, 9
- L-lysine biosynthesis II: 6, 9
- 4,4'-diapolycopenedioate biosynthesis: 5, 2
- staphyloxanthin biosynthesis: 5, 2
- 1,3-propanediol biosynthesis (engineered): 5, 6
- glycerol degradation to butanol: 5, 6
- anhydromuropeptides recycling: 5, 5
- UDP-N-acetyl-D-galactosamine biosynthesis II: 5, 6
- UDP-N-acetyl-D-glucosamine biosynthesis I: 5, 4
- pyrimidine deoxyribonucleotides biosynthesis from CTP: 5, 4
- pyrimidine deoxyribonucleotides de novo biosynthesis I: 5, 3
- CDP-diacylglycerol biosynthesis III: 5, 5
- inosine-5'-phosphate biosynthesis I: 5, 4
- inosine-5'-phosphate biosynthesis II: 5, 4
- folate transformations I: 5, 4
- ppGpp biosynthesis: 5, 3
- superpathway of fermentation (Chlamydomonas reinhardtii): 5, 7
- mevalonate pathway II (archaea): 5, 4
- L-lysine biosynthesis V: 5, 6
- glycolysis V (Pyrococcus): 5, 6
- UMP biosynthesis II: 5, 10
- UMP biosynthesis I: 5, 10
- L-arginine biosynthesis IV (archaebacteria): 5, 10
- L-arginine biosynthesis III (via N-acetyl-L-citrulline): 5, 10
- thiamine salvage IV (yeast): 5, 4
- L-lysine biosynthesis III: 5, 8
- sucrose biosynthesis I (from photosynthesis): 4, 4
- molybdenum cofactor biosynthesis: 4, 4
- pyrimidine deoxyribonucleosides salvage: 4, 4
- (5Z)-dodec-5-enoate biosynthesis I: 4, 3
- chorismate biosynthesis from 3-dehydroquinate: 4, 7
- L-methionine biosynthesis II: 4, 4
- L-methionine biosynthesis I: 4, 5
- pyrimidine deoxyribonucleotide phosphorylation: 4, 3
- pyrimidine deoxyribonucleotides de novo biosynthesis IV: 4, 3
- pyrimidine deoxyribonucleotides de novo biosynthesis III: 4, 2
- purine deoxyribonucleosides salvage: 4, 4
- inosine-5'-phosphate biosynthesis III: 4, 4
- reductive acetyl coenzyme A pathway I (homoacetogenic bacteria): 4, 3
- L-cysteine biosynthesis VI (from L-methionine): 4, 5
- acetylene degradation: 4, 5
- 3-hydroxypropanoate/4-hydroxybutanate cycle: 4, 7
- mevalonate pathway III (archaea): 4, 3
- pyruvate fermentation to butanol I: 4, 3
- flavin biosynthesis II (archaea): 4, 10
- thiazole biosynthesis II (aerobic bacteria): 4, 3
- pentose phosphate pathway (non-oxidative branch): 4, 5
- guanosine ribonucleotides de novo biosynthesis: 4, 4
- furaneol biosynthesis: 4, 1
- formaldehyde assimilation I (serine pathway): 4, 6
- L-rhamnose degradation I: 4, 4
- superpathway of 5-aminoimidazole ribonucleotide biosynthesis: 4, 5
- 5-aminoimidazole ribonucleotide biosynthesis II: 4, 5
- L-arginine biosynthesis I (via L-ornithine): 4, 9
- thiamine formation from pyrithiamine and oxythiamine (yeast): 4, 3
- Entner-Doudoroff pathway III (semi-phosphorylative): 4, 5
- D-galactose degradation I (Leloir pathway): 4, 7
- D-galactose degradation V (Leloir pathway): 4, 7
- sucrose biosynthesis II: 4, 4
- sucrose degradation II (sucrose synthase): 4, 6
- coenzyme A biosynthesis I (prokaryotic): 4, 3
- stachyose degradation: 4, 5
- adenosine ribonucleotides de novo biosynthesis: 4, 6
- 5-aminoimidazole ribonucleotide biosynthesis I: 4, 4
- 1-butanol autotrophic biosynthesis (engineered): 3, 4
- adenosine nucleotides degradation I: 3, 3
- juvenile hormone III biosynthesis I: 3, 3
- (5Z)-dodec-5-enoate biosynthesis II: 3, 3
- S-adenosyl-L-methionine cycle I: 3, 3
- formate assimilation into 5,10-methylenetetrahydrofolate: 3, 2
- anaerobic energy metabolism (invertebrates, cytosol): 3, 3
- homocysteine and cysteine interconversion: 3, 4
- adenine salvage: 3, 3
- gallate degradation III (anaerobic): 3, 7
- L-lysine fermentation to acetate and butanoate: 3, 5
- pyruvate fermentation to butanol II (engineered): 3, 2
- pyruvate fermentation to hexanol (engineered): 3, 2
- nicotine degradation I (pyridine pathway): 3, 3
- methylerythritol phosphate pathway I: 3, 3
- methylerythritol phosphate pathway II: 3, 3
- thiazole biosynthesis I (facultative anaerobic bacteria): 3, 3
- pentose phosphate pathway (partial): 3, 4
- 4-amino-2-methyl-5-diphosphomethylpyrimidine biosynthesis (yeast): 3, 3
- CDP-diacylglycerol biosynthesis II: 3, 3
- starch biosynthesis: 3, 3
- 2-aminoethylphosphonate degradation I: 3, 3
- partial TCA cycle (obligate autotrophs): 3, 3
- glycolate and glyoxylate degradation I: 3, 3
- Entner-Doudoroff pathway II (non-phosphorylative): 3, 4
- peptidoglycan biosynthesis II (staphylococci): 3, 5
- pyrimidine deoxyribonucleotides de novo biosynthesis II: 3, 3
- NAD biosynthesis I (from aspartate): 3, 2
- lipoate salvage II: 3, 3
- dTDP-beta-L-digitoxose biosynthesis: 3, 4
- dTDP-D-forosamine biosynthesis: 3, 4
- dTDP-D-olivose, dTDP-D-oliose and dTDP-D-mycarose biosynthesis: 3, 4
- dTDP-L-olivose biosynthesis: 3, 4
- trans, trans-farnesyl diphosphate biosynthesis: 3, 2
- all-trans-farnesol biosynthesis: 3, 2
- bisabolene biosynthesis (engineered): 3, 2
- dTDP-L-mycarose biosynthesis: 3, 3
- sucrose degradation IV (sucrose phosphorylase): 3, 5
- formaldehyde oxidation I: 3, 3
- sucrose degradation III (sucrose invertase): 3, 5
- stellatic acid biosynthesis: 3, 1
- 2-oxoisovalerate decarboxylation to isobutanoyl-CoA: 3, 5
- urea cycle: 3, 3
- coenzyme A biosynthesis II (eukaryotic): 3, 3
- L-ornithine biosynthesis I: 3, 3
- fatty acid biosynthesis initiation I: 3, 7
- biotin-carboxyl carrier protein assembly: 3, 7
- gondoate biosynthesis (anaerobic): 3, 3
- L-glutamate degradation IV: 3, 3
- dTDP-alpha-D-mycaminose biosynthesis: 3, 3
- dTDP-3-acetamido-3,6-dideoxy-alpha-D-glucose biosynthesis: 3, 3
- L-proline biosynthesis III: 3, 3
- L-citrulline biosynthesis: 3, 3
- L-proline biosynthesis I: 3, 3
- pentose phosphate pathway (oxidative branch) I: 3, 4
- UTP and CTP de novo biosynthesis: 3, 3
- sucrose degradation I (sucrose phosphotransferase): 3, 5
- dTDP-L-daunosamine biosynthesis: 3, 3
- dTDP-L-rhamnose biosynthesis I: 3, 3
- dTDP-4-O-demethyl-beta-L-noviose biosynthesis: 3, 3
- glycine betaine degradation I: 2, 2
- flavin biosynthesis IV (mammalian): 2, 3
- trehalose degradation I (low osmolarity): 2, 8
- teichuronic acid biosynthesis (B. subtilis 168): 2, 4
- juvenile hormone III biosynthesis II: 2, 2
- chitin derivatives degradation: 2, 2
- N-acetylglucosamine degradation I: 2, 2
- UDP-N-acetyl-D-glucosamine biosynthesis II: 2, 2
- galactitol degradation: 2, 3
- L-glutamate degradation II: 2, 2
- S-adenosyl-L-methionine cycle II: 2, 2
- L-arabinose degradation I: 2, 2
- 2'-deoxy-alpha-D-ribose 1-phosphate degradation: 2, 2
- trans-zeatin biosynthesis: 2, 1
- kojibiose degradation: 2, 3
- tetrahydrofolate biosynthesis: 2, 2
- vancomycin resistance I: 2, 3
- queuosine biosynthesis: 2, 2
- glutathione-mediated detoxification II: 2, 3
- glutathione-mediated detoxification I: 2, 3
- pyrimidine ribonucleosides salvage I: 2, 1
- adenine and adenosine salvage II: 2, 3
- C4 photosynthetic carbon assimilation cycle, PEPCK type: 2, 2
- D-glucosaminate degradation: 2, 2
- superpathway of UDP-glucose-derived O-antigen building blocks biosynthesis: 2, 4
- mycolyl-arabinogalactan-peptidoglycan complex biosynthesis: 2, 4
- noradrenaline and adrenaline degradation: 2, 1
- lactose and galactose degradation I: 2, 2
- methanogenesis from acetate: 2, 4
- pyruvate fermentation to acetate IV: 2, 4
- acetate formation from acetyl-CoA I: 2, 4
- pyruvate fermentation to acetate II: 2, 4
- L-glutamate degradation V (via hydroxyglutarate): 2, 2
- ketogenesis: 2, 2
- ethanol degradation IV: 2, 2
- ethanol degradation II: 2, 2
- CMP phosphorylation: 2, 2
- S-methyl-5-thio-alpha-D-ribose 1-phosphate degradation: 2, 2
- glycerol degradation I: 2, 3
- pyruvate to cytochrome bd oxidase electron transfer: 2, 7
- CDP-diacylglycerol biosynthesis I: 2, 2
- glycogen biosynthesis I (from ADP-D-Glucose): 2, 2
- glutaminyl-tRNAgln biosynthesis via transamidation: 2, 3
- pyruvate fermentation to ethanol III: 2, 1
- pyruvate fermentation to ethanol I: 2, 1
- ethanol degradation I: 2, 1
- folate polyglutamylation: 2, 2
- L-asparagine degradation III (mammalian): 2, 2
- 6-hydroxymethyl-dihydropterin diphosphate biosynthesis IV (Plasmodium): 2, 2
- 6-hydroxymethyl-dihydropterin diphosphate biosynthesis I: 2, 2
- incomplete reductive TCA cycle: 2, 3
- mannitol cycle: 2, 4
- maltose degradation: 2, 4
- di-trans,poly-cis-undecaprenyl phosphate biosynthesis: 2, 2
- 2-O-alpha-mannosyl-D-glycerate degradation: 2, 2
- pyruvate fermentation to  (R)-acetoin II: 2, 2
- reductive TCA cycle I: 2, 3
- NAD salvage pathway II: 2, 2
- NAD salvage pathway I: 2, 2
- pyridine nucleotide cycling (plants): 2, 2
- NAD biosynthesis from 2-amino-3-carboxymuconate semialdehyde: 2, 2
- lipoate salvage I: 2, 2
- L-serine biosynthesis: 2, 2
- mono-trans, poly-cis decaprenyl phosphate biosynthesis: 2, 2
- hydroxymethylpyrimidine salvage: 2, 1
- grixazone biosynthesis: 2, 4
- norspermidine biosynthesis: 2, 4
- spermidine biosynthesis II: 2, 4
- L-homoserine biosynthesis: 2, 4
- ectoine biosynthesis: 2, 4
- guanosine deoxyribonucleotides de novo biosynthesis II: 2, 2
- 3,6-anhydro-alpha-L-galactopyranose degradation: 2, 2
- D-galacturonate degradation I: 2, 2
- 4-deoxy-L-threo-hex-4-enopyranuronate degradation: 2, 2
- D-fructuronate degradation: 2, 2
- photorespiration: 2, 2
- glucose and glucose-1-phosphate degradation: 2, 2
- streptomycin biosynthesis: 2, 5
- UDP-alpha-D-glucose biosynthesis I: 2, 2
- trehalose degradation V: 2, 2
- GDP-glucose biosynthesis: 2, 2
- glycogen degradation I: 2, 2
- methyl phomopsenoate biosynthesis: 2, 1
- thiamine diphosphate biosynthesis III (Staphylococcus): 2, 2
- palmitate biosynthesis I (animals and fungi): 2, 2
- L-threonine biosynthesis: 2, 2
- N-acetylneuraminate and N-acetylmannosamine degradation I: 2, 2
- ribose degradation: 2, 4
- nitric oxide biosynthesis II (mammals): 2, 2
- L-homomethionine biosynthesis: 2, 2
- gramicidin S biosynthesis: 2, 1
- photosynthetic 3-hydroxybutanoate biosynthesis (engineered): 2, 3
- palmitoleate biosynthesis I (from (5Z)-dodec-5-enoate): 2, 1
- L-lyxose degradation: 2, 2
- trehalose degradation IV: 2, 3
- D-galactose detoxification: 2, 3
- tetrahydrofolate salvage from 5,10-methenyltetrahydrofolate: 2, 2
- purine nucleobases degradation I (anaerobic): 2, 4
- glyoxylate assimilation: 2, 5
- 3-hydroxypropanoate cycle: 2, 5
- L-Ndelta-acetylornithine biosynthesis: 2, 2
- L-ornithine biosynthesis II: 2, 2
- 8-amino-7-oxononanoate biosynthesis I: 2, 1
- autoinducer AI-2 biosynthesis II (Vibrio): 2, 2
- autoinducer AI-2 biosynthesis I: 2, 2
- superpathway of glycolysis and Entner-Doudoroff: 2, 2
- trehalose degradation III: 2, 3
- myo-, chiro- and scyllo-inositol degradation: 2, 4
- thiamine salvage II: 2, 3
- 6-hydroxymethyl-dihydropterin diphosphate biosynthesis III (Chlamydia): 2, 2
- sulfate activation for sulfonation: 2, 2
- adenosine deoxyribonucleotides de novo biosynthesis II: 2, 2
- L-proline biosynthesis II (from arginine): 2, 2
- CMP-legionaminate biosynthesis I: 2, 2
- citrate lyase activation: 2, 2
- 4-aminobutanoate degradation II: 2, 2
- GABA shunt: 2, 2
- cardiolipin biosynthesis I: 2, 2
- thiamine diphosphate biosynthesis IV (eukaryotes): 2, 3
- menaquinol-7 biosynthesis: 2, 3
- dTDP-D-ravidosamine and dTDP-4-acetyl-D-ravidosamine biosynthesis: 2, 2
- dTDP-L-megosamine biosynthesis: 2, 2
- dTDP-beta-L-4-epi-vancosamine biosynthesis: 2, 2
- dTDP-N-acetylthomosamine biosynthesis: 2, 2
- dTDP-D-desosamine biosynthesis: 2, 2
- dTDP-6-deoxy-alpha-D-allose biosynthesis: 2, 2
- dTDP-N-acetylviosamine biosynthesis: 2, 2
- dTDP-D-beta-fucofuranose biosynthesis: 2, 2
- dTDP-L-rhamnose biosynthesis II: 2, 2
- dTDP-3-acetamido-alpha-D-fucose biosynthesis: 2, 2
- myo-inositol degradation I: 2, 5
- TCA cycle IV (2-oxoglutarate decarboxylase): 2, 2
- L-serine degradation: 1, 1
- heptaprenyl diphosphate biosynthesis: 1, 1
- roseoflavin biosynthesis: 1, 3
- 5,6-dimethylbenzimidazole biosynthesis I (aerobic): 1, 3
- phytol degradation: 1, 1
- lactose degradation III: 1, 1
- glycerol degradation V: 1, 3
- farnesylcysteine salvage pathway: 1, 1
- N6-L-threonylcarbamoyladenosine37-modified tRNA biosynthesis: 1, 2
- 4-nitrophenol degradation II: 1, 1
- 2,4,5-trichlorophenoxyacetate degradation: 1, 1
- L-tryptophan degradation X (mammalian, via tryptamine): 1, 1
- fumigaclavine biosynthesis: 1, 1
- L-methionine biosynthesis III: 1, 1
- nonaprenyl diphosphate biosynthesis II: 1, 1
- phosphatidate metabolism, as a signaling molecule: 1, 1
- guanosine nucleotides degradation I: 1, 2
- cyanophycin metabolism: 1, 1
- alpha-diglucosyldiacylglycerol biosynthesis: 1, 1
- vancomycin resistance II: 1, 1
- superpathway of heme b biosynthesis from uroporphyrinogen-III: 1, 2
- heme b biosynthesis II (anaerobic): 1, 2
- heme b biosynthesis I (aerobic): 1, 2
- L-alanine biosynthesis I: 1, 1
- L-alanine degradation I: 1, 1
- L-cysteine biosynthesis III (from L-homocysteine): 1, 1
- oleandomycin activation/inactivation: 1, 5
- trehalose degradation VI (periplasmic): 1, 1
- nucleoside and nucleotide degradation (archaea): 1, 1
- glyphosate degradation III: 1, 1
- aminomethylphosphonate degradation: 1, 1
- adenine and adenosine salvage I: 1, 1
- C4 photosynthetic carbon assimilation cycle, NADP-ME type: 1, 1
- UDP-N-acetyl-alpha-D-mannosaminouronate biosynthesis: 1, 1
- pyrimidine nucleobases salvage I: 1, 1
- UDP-alpha-D-galactofuranose biosynthesis: 1, 2
- O-antigen building blocks biosynthesis (E. coli): 1, 2
- sulfolactate degradation II: 1, 1
- sulfoacetaldehyde degradation I: 1, 1
- crotonate fermentation (to acetate and cyclohexane carboxylate): 1, 1
- methyl tert-butyl ether degradation: 1, 1
- 2-methylpropene degradation: 1, 1
- ethylmalonyl-CoA pathway: 1, 1
- glutaryl-CoA degradation: 1, 1
- (R)- and (S)-3-hydroxybutanoate biosynthesis (engineered): 1, 1
- isopropanol biosynthesis (engineered): 1, 1
- polyhydroxybutanoate biosynthesis: 1, 1
- acetyl-CoA fermentation to butanoate II: 1, 1
- pyruvate fermentation to acetone: 1, 1
- pyruvate fermentation to butanoate: 1, 1
- ketolysis: 1, 1
- acetoacetate degradation (to acetyl CoA): 1, 1
- NADH repair: 1, 1
- fatty acid alpha-oxidation III: 1, 1
- ethanol degradation III: 1, 1
- hypotaurine degradation: 1, 1
- pyridoxal 5'-phosphate biosynthesis I: 1, 1
- adenine and adenosine salvage III: 1, 1
- glycerophosphodiester degradation: 1, 1
- glycerol-3-phosphate shuttle: 1, 1
- pyruvate to cytochrome bo oxidase electron transfer: 1, 5
- nitrate reduction VIIIb (dissimilatory): 1, 2
- nitrate reduction IX (dissimilatory): 1, 3
- nitrate reduction VIII (dissimilatory): 1, 3
- nitrate reduction III (dissimilatory): 1, 3
- NADH to cytochrome bd oxidase electron transfer II: 1, 2
- succinate to cytochrome bd oxidase electron transfer: 1, 2
- NADH to cytochrome bd oxidase electron transfer I: 1, 2
- L-histidine degradation V: 1, 1
- L-alanine biosynthesis III: 1, 1
- pyridoxal 5'-phosphate salvage II (plants): 1, 1
- NAD/NADP-NADH/NADPH mitochondrial interconversion (yeast): 1, 1
- aromatic biogenic amine degradation (bacteria): 1, 1
- dopamine degradation: 1, 1
- L-tyrosine biosynthesis II: 1, 1
- sucrose degradation V (sucrose alpha-glucosidase): 1, 1
- triethylamine degradation: 1, 1
- 2-oxopentenoate degradation: 1, 1
- L-threonine degradation IV: 1, 1
- phenylethanol biosynthesis: 1, 1
- L-aspartate degradation I: 1, 1
- C4 photosynthetic carbon assimilation cycle, NAD-ME type: 1, 1
- L-aspartate biosynthesis: 1, 1
- L-aspartate degradation II: 1, 1
- drosopterin and aurodrosopterin biosynthesis: 1, 1
- tetrahydromonapterin biosynthesis: 1, 1
- tetrahydrobiopterin biosynthesis III: 1, 1
- preQ0 biosynthesis: 1, 1
- tetrahydrobiopterin biosynthesis II: 1, 1
- tetrahydrobiopterin biosynthesis I: 1, 1
- Methanobacterium thermoautotrophicum biosynthetic metabolism: 1, 2
- itaconate biosynthesis: 1, 2
- mannitol degradation I: 1, 1
- indole-3-acetate activation I: 1, 1
- mucin core 1 and core 2 O-glycosylation: 1, 1
- D-myo-inositol (1,4,5)-trisphosphate degradation: 1, 1
- D-glucarate degradation I: 1, 1
- D-galactarate degradation I: 1, 1
- UDP-N-acetyl-D-galactosamine biosynthesis I: 1, 2
- hopanoid biosynthesis (bacteria): 1, 1
- botryococcenes and methylated squalene biosynthesis: 1, 1
- butanol and isobutanol biosynthesis (engineered): 1, 1
- 4-aminobenzoate biosynthesis: 1, 1
- L-threonine degradation III (to methylglyoxal): 1, 1
- aminopropanol phosphate biosynthesis II: 1, 1
- L-threonine degradation II: 1, 1
- anthranilate degradation IV (aerobic): 1, 1
- 2-chloroacrylate degradation I: 1, 1
- D-galactose degradation IV: 1, 1
- starch degradation I: 1, 1
- guanine and guanosine salvage: 1, 1
- guanine and guanosine salvage II: 1, 1
- alkane oxidation: 1, 1
- fatty acid alpha-oxidation I: 1, 1
- 2'-deoxymugineic acid phytosiderophore biosynthesis: 1, 1
- S-adenosyl-L-methionine biosynthesis: 1, 1
- ethylene biosynthesis I (plants): 1, 1
- L-methionine degradation I (to L-homocysteine): 1, 1
- nitrate reduction V (assimilatory): 1, 1
- nitrate reduction VI (assimilatory): 1, 1
- L-glutamate biosynthesis III: 1, 1
- chitin degradation I (archaea): 1, 1
- L-homocysteine biosynthesis: 1, 1
- L-valine degradation I: 1, 4
- L-isoleucine biosynthesis V: 1, 4
- L-isoleucine degradation I: 1, 4
- L-leucine degradation I: 1, 4
- reactive oxygen species degradation: 1, 1
- superoxide radicals degradation: 1, 1
- methanol oxidation to formaldehyde IV: 1, 1
- gallate biosynthesis: 1, 1
- quinate degradation II: 1, 1
- quinate degradation I: 1, 1
- guanosine deoxyribonucleotides de novo biosynthesis I: 1, 1
- alginate degradation: 1, 1
- glycine betaine degradation II (mammalian): 1, 1
- glycine biosynthesis I: 1, 1
- UDP-N-acetyl-alpha-D-galactosaminuronate biosynthesis: 1, 1
- peptidoglycan biosynthesis IV (Enterococcus faecium): 1, 1
- guadinomine B biosynthesis: 1, 1
- glycogen degradation II: 1, 1
- starch degradation III: 1, 1
- starch degradation V: 1, 1
- 1,5-anhydrofructose degradation: 1, 1
- sorbitol biosynthesis I: 1, 1
- GDP-mannose biosynthesis: 1, 1
- sucrose biosynthesis III: 1, 1
- chitin biosynthesis: 1, 1
- serotonin degradation: 1, 1
- paspaline biosynthesis: 1, 1
- ophiobolin F biosynthesis: 1, 1
- fusicoccin A biosynthesis: 1, 1
- brassicicene C biosynthesis: 1, 1
- geranylgeranyl diphosphate biosynthesis: 1, 1
- plaunotol biosynthesis: 1, 1
- thiamine diphosphate biosynthesis II (Bacillus): 1, 1
- salicin biosynthesis: 1, 1
- salicortin biosynthesis: 1, 1
- toluene degradation to benzoate: 1, 1
- ferrichrome A biosynthesis: 1, 1
- peptidoglycan biosynthesis I (meso-diaminopimelate containing): 1, 1
- D-sorbitol degradation II: 1, 2
- L-sorbose degradation: 1, 2
- ethylene biosynthesis III (microbes): 1, 1
- dimethylsulfoniopropanoate biosynthesis III (algae): 1, 1
- L-methionine salvage from L-homocysteine: 1, 1
- S-methyl-L-methionine cycle: 1, 1
- (3R)-linalool biosynthesis: 1, 1
- viridicatumtoxin biosynthesis: 1, 1
- ipsdienol biosynthesis: 1, 1
- linalool biosynthesis I: 1, 1
- (3S)-linalool biosynthesis: 1, 1
- geranyl diphosphate biosynthesis: 1, 1
- ethylene biosynthesis V (engineered): 1, 2
- melibiose degradation: 1, 1
- pyruvate fermentation to acetoin III: 1, 5
- p-xylene degradation to p-toluate: 1, 1
- tetrahydromethanopterin biosynthesis: 1, 1
- octanoyl-[acyl-carrier protein] biosynthesis (mitochondria, yeast): 1, 1
- fatty acid biosynthesis (plant mitochondria): 1, 1
- pyruvate decarboxylation to acetyl CoA: 1, 3
- trehalose degradation II (trehalase): 1, 1
- colanic acid building blocks biosynthesis: 1, 2
- UDP-alpha-D-galactose biosynthesis: 1, 2
- xylose degradation I: 1, 1
- xylitol degradation: 1, 1
- D-arabitol degradation: 1, 1
- glutathione degradation (DUG pathway - yeast): 1, 1
- gamma-glutamyl cycle: 1, 1
- L-histidine degradation III: 1, 1
- crotonyl-CoA/ethylmalonyl-CoA/hydroxybutyryl-CoA cycle (engineered): 1, 1
- candicidin biosynthesis: 1, 4
- tetrapyrrole biosynthesis I (from glutamate): 1, 1
- NAD/NADP-NADH/NADPH cytosolic interconversion (yeast): 1, 1
- superpathway of coenzyme A biosynthesis III (mammals): 1, 1
- phosphopantothenate biosynthesis I: 1, 1
- phosphopantothenate biosynthesis II: 1, 1
- citrate degradation: 1, 1
- phytate degradation I: 1, 1
- beta-D-galactosaminyl-(1rarr3)-N-acetyl-alpha-D-galactosamine biosynthesis: 1, 1
- Escherichia coli serotype O86 O-antigen biosynthesis: 1, 1
- enterobacterial common antigen biosynthesis: 1, 1
- L-valine biosynthesis: 1, 1
- pyruvate fermentation to isobutanol (engineered): 1, 1
- pyruvate fermentation to (S)-acetoin: 1, 1
- pyruvate fermentation to (R)-acetoin I: 1, 1
- 5,5'-dehydrodivanillate degradation: 1, 1
- superpathway of dTDP-glucose-derived O-antigen building blocks biosynthesis: 1, 1
- peptidoglycan cross-bridge biosynthesis II (E. faecium): 1, 2
- jasmonoyl-L-isoleucine inactivation: 1, 4
- retinol biosynthesis: 1, 1
- the visual cycle I (vertebrates): 1, 1
- fatty acid alpha-oxidation II: 1, 1
- bile acids degradation: 1, 3
- glycocholate metabolism (bacteria): 1, 3
- bacilysin biosynthesis: 1, 1
- 2-aminoethylphosphonate degradation II: 1, 1
- superpathway of fatty acid biosynthesis initiation (E. coli): 1, 2
- fatty acid biosynthesis initiation II: 1, 2
- styrene degradation: 1, 1
- phenylethylamine degradation II: 1, 1
- L-phenylalanine degradation IV (mammalian, via side chain): 1, 1
- phenylethylamine degradation I: 1, 1
- L-phenylalanine degradation II (anaerobic): 1, 1
- D-serine degradation: 1, 1
- L-lysine degradation II (L-pipecolate pathway): 1, 2
- L-lysine biosynthesis IV: 1, 2
- L-lysine degradation V: 1, 2
- L-lysine degradation XI (mammalian): 1, 2
- 6-hydroxymethyl-dihydropterin diphosphate biosynthesis V (Pyrococcus): 1, 1
- 6-hydroxymethyl-dihydropterin diphosphate biosynthesis II (Methanocaldococcus): 1, 1
- pyrimidine ribonucleosides salvage III: 1, 3
- sulfate reduction V (dissimilatory, to thiosulfate): 1, 1
- sulfate reduction IV (dissimilatory, to hydrogen sufide)): 1, 1
- sulfate reduction III (assimilatory): 1, 1
- sulfate reduction II (assimilatory): 1, 1
- sulfite oxidation III: 1, 1
- L-asparagine biosynthesis II: 1, 1
- DIBOA-glucoside biosynthesis: 1, 1
- aliphatic glucosinolate biosynthesis, side chain elongation cycle: 1, 1
- putrescine degradation II: 1, 1
- lipoate biosynthesis and incorporation II: 1, 1
- [2Fe-2S] iron-sulfur cluster biosynthesis: 1, 1
- S-methyl-5'-thioadenosine degradation I: 1, 1
- S-methyl-5'-thioadenosine degradation IV: 1, 1
- L-ornithine degradation II (Stickland reaction): 1, 1
- L-arginine degradation VI (arginase 2 pathway): 1, 1
- glycolate and glyoxylate degradation III: 1, 1
- glycolate and glyoxylate degradation II: 1, 1
- 4-hydroxy-2(1H)-quinolone biosynthesis: 1, 2
- 2-heptyl-3-hydroxy-4(1H)-quinolone biosynthesis: 1, 2
- acridone alkaloid biosynthesis: 1, 2
- L-selenocysteine biosynthesis II (archaea and eukaryotes): 1, 2
- L-selenocysteine biosynthesis I (bacteria): 1, 2
- L-arabinose degradation IV: 1, 1
- xylose degradation IV: 1, 1
- thioredoxin pathway: 1, 1
- indole-3-acetate biosynthesis II: 1, 1
- indolmycin biosynthesis: 1, 1
- indole-3-acetate biosynthesis I: 1, 1
- UTP and CTP dephosphorylation I: 1, 1
- UTP and CTP dephosphorylation II: 1, 1
- L-ascorbate degradation II (bacterial, aerobic): 1, 1
- L-ascorbate degradation I (bacterial, anaerobic): 1, 1
- pyrimidine ribonucleosides salvage II: 1, 4
- clavulanate biosynthesis: 1, 4
- methylglyoxal degradation IV: 1, 1
- methylglyoxal degradation V: 1, 1
- cis-vaccenate biosynthesis: 1, 1
- 2-oxoglutarate decarboxylation to succinyl-CoA: 1, 3
- L-citrulline degradation: 1, 1
- fatty acid elongation -- saturated: 1, 1
- 4-aminobutanoate degradation V: 1, 1
- 4-aminobutanoate degradation III: 1, 1
- 4-aminobutanoate degradation I: 1, 1
- sucrose degradation VII (sucrose 3-dehydrogenase): 1, 3
- D-sorbitol degradation I: 1, 3
- homotaurine degradation: 1, 1
- ethylbenzene degradation (anaerobic): 1, 1
- salinosporamide A biosynthesis: 1, 1
- daidzin and daidzein degradation: 1, 1
- superpathway of L-aspartate and L-asparagine biosynthesis: 1, 1
- L-asparagine degradation I: 1, 1
- thiamine salvage III: 1, 1
- octane oxidation: 1, 1
- patulin biosynthesis: 1, 1
- inosine 5'-phosphate degradation: 1, 1
- N-acetyl-D-galactosamine degradation: 1, 1
- D-galactosamine and N-acetyl-D-galactosamine degradation: 1, 1
- m-xylene degradation to m-toluate: 1, 1
- toluene degradation to benzoyl-CoA (anaerobic): 1, 1
- 3-dehydroquinate biosynthesis I: 1, 1
- mycolate biosynthesis: 1, 1
- D-cycloserine biosynthesis: 1, 1
- seleno-amino acid biosynthesis: 1, 1
- L-cysteine biosynthesis I: 1, 1
- L-malate degradation I: 1, 1
- L-glutamate degradation IX (via 4-aminobutanoate): 1, 1
- adenosine deoxyribonucleotides de novo biosynthesis: 1, 1
- isopropylamine degradation: 1, 1
- ketogluconate metabolism: 1, 4
- L-ascorbate biosynthesis VI (engineered pathway): 1, 4
- 3-(4-sulfophenyl)butanoate degradation: 1, 1
- methylaspartate cycle: 1, 1
- superpathway of glyoxylate cycle and fatty acid degradation: 1, 1
- TCA cycle II (plants and fungi): 1, 1
- TCA cycle I (prokaryotic): 1, 1
- TCA cycle III (animals): 1, 1
- anaerobic energy metabolism (invertebrates, mitochondrial): 1, 1
- TCA cycle VII (acetate-producers): 1, 1
- TCA cycle V (2-oxoglutarate:ferredoxin oxidoreductase): 1, 1
- reductive TCA cycle II: 1, 1
- TCA cycle VIII (helicobacter): 1, 1
- pyruvate fermentation to propanoate I: 1, 1
- L-cysteine degradation II: 1, 1
- cardiolipin biosynthesis II: 1, 1
- cardiolipin biosynthesis III: 1, 1
- phosphatidylglycerol biosynthesis I (plastidic): 1, 1
- phosphatidylglycerol biosynthesis II (non-plastidic): 1, 1
- malonate decarboxylase activation: 1, 1
- Entner-Doudoroff pathway I: 1, 1
- pyruvate fermentation to lactate: 1, 5
- propane degradation II: 1, 1
- propane degradation I: 1, 1
- cis-zeatin biosynthesis: 1, 1
- phylloquinol biosynthesis: 1, 1
- L-rhamnose degradation III: 1, 1
- fructose degradation: 1, 1
- 4-hydroxyphenylacetate degradation: 1, 1
- nicotine degradation II (pyrrolidine pathway): 1, 1
- (R)-cysteate degradation: 1, 2
- coenzyme M biosynthesis I: 1, 2
- L-alanine degradation II (to D-lactate): 1, 2
- myo-inositol degradation II: 1, 4
- 10,13-epoxy-11-methyl-octadecadienoate biosynthesis: 1, 2
- methanofuran biosynthesis: 1, 2
- methylglyoxal degradation III: 1, 5
- myo-inositol biosynthesis: 1, 1
- putrescine degradation III: 1, 1
- PRPP biosynthesis I: 1, 2
- 4-amino-2-methyl-5-diphosphomethylpyrimidine biosynthesis: 1, 1
- acetaldehyde biosynthesis I: 1, 1
- chitin degradation to ethanol: 1, 1
- pyruvate fermentation to ethanol II: 1, 1
- cyclohexanol degradation: 1, 1
- traumatin and (Z)-3-hexen-1-yl acetate biosynthesis: 1, 1
- glutathione-glutaredoxin redox reactions: 1, 2
- glutathione-peroxide redox reactions: 1, 2
- indole-3-acetate degradation: 1, 1
- anthranilate degradation I (aerobic): 1, 1
- 2-nitrobenzoate degradation II: 1, 1
- 3-chlorotoluene degradation II: 1, 1
- N-acetylneuraminate and N-acetylmannosamine degradation II: 1, 1